Valine, leucine and isoleucine biosynthesis - Mycolicibacterium smegmatis INHR2
KEGG pathway msh00290
Organism: Mycolicibacterium smegmatis INHR2 (Prokaryotes > Bacteria > Actinomycetota > Mycolicibacterium)
Derived from the reference map by orthology, which does not show that the pathway is active here.
Class: Metabolism > Amino acid metabolism

Valine/isoleucine biosynthesis, pyruvate => valine / 2-oxobutanoate => isoleucine (module M00019, complete in this genome)
1) Pyruvate => (S)-2-Acetolactate. (S)-2-Acetolactate + CO2 <=> 2 Pyruvate (R00226, EC 2.2.1.6). Catalysed by acetolactate synthase I/II/III large subunit: LI98_22080, LI98_11800, LI98_07435, LI98_21555; acetolactate synthase I/III small subunit: LI98_11805.
2) (S)-2-Acetolactate <=> 3-Hydroxy-3-methyl-2-oxobutanoic acid (R05071, EC 1.1.1.86). Catalysed by ketol-acid reductoisomerase: LI98_11810.
3) 3-Hydroxy-3-methyl-2-oxobutanoic acid <=> (R)-2,3-Dihydroxy-3-methylbutanoate. (R)-2,3-Dihydroxy-3-methylbutanoate + NADP+ <=> 3-Hydroxy-3-methyl-2-oxobutanoic acid + NADPH + H+ (R04440, EC 1.1.1.86). Catalysed by ketol-acid reductoisomerase: LI98_11810.
* Alternative to steps 2-3: (S)-2-Acetolactate => (R)-2,3-Dihydroxy-3-methylbutanoate. (R)-2,3-Dihydroxy-3-methylbutanoate + NADP+ <=> (S)-2-Acetolactate + NADPH + H+ (R04439, EC 1.1.1.86). Catalysed by ketol-acid reductoisomerase: LI98_11810.
4) (R)-2,3-Dihydroxy-3-methylbutanoate => 3-Methyl-2-oxobutanoic acid. (R)-2,3-Dihydroxy-3-methylbutanoate <=> 3-Methyl-2-oxobutanoic acid + H2O (R04441, EC 4.2.1.9). Catalysed by dihydroxy-acid dehydratase: LI98_01150, LI98_06425, LI98_02385.
5) 3-Methyl-2-oxobutanoic acid => L-Valine. L-Valine + 2-Oxoglutarate <=> 3-Methyl-2-oxobutanoic acid + L-Glutamate (R01214, EC 2.6.1.42). Catalysed by branched-chain amino acid aminotransferase: LI98_21210.
6) New starting compound: 2-Oxobutanoate => (S)-2-Aceto-2-hydroxybutanoate. Pyruvate + 2-Oxobutanoate <=> (S)-2-Aceto-2-hydroxybutanoate + CO2 (R08648, EC 2.2.1.6). Catalysed by acetolactate synthase I/II/III large subunit: LI98_22080, LI98_11800, LI98_07435, LI98_21555; acetolactate synthase I/III small subunit: LI98_11805.
7) (S)-2-Aceto-2-hydroxybutanoate <=> (R)-3-Hydroxy-3-methyl-2-oxopentanoate (R05069, EC 1.1.1.86). Catalysed by ketol-acid reductoisomerase: LI98_11810.
8) (R)-3-Hydroxy-3-methyl-2-oxopentanoate <=> (R)-2,3-Dihydroxy-3-methylpentanoate. (R)-2,3-Dihydroxy-3-methylpentanoate + NADP+ <=> (R)-3-Hydroxy-3-methyl-2-oxopentanoate + NADPH + H+ (R05068, EC 1.1.1.86). Catalysed by ketol-acid reductoisomerase: LI98_11810.
9) (R)-2,3-Dihydroxy-3-methylpentanoate => (S)-3-Methyl-2-oxopentanoic acid. (R)-2,3-Dihydroxy-3-methylpentanoate <=> (S)-3-Methyl-2-oxopentanoic acid + H2O (R05070, EC 4.2.1.9). Catalysed by dihydroxy-acid dehydratase: LI98_01150, LI98_06425, LI98_02385.
10) (S)-3-Methyl-2-oxopentanoic acid => L-Isoleucine. L-Isoleucine + 2-Oxoglutarate <=> (S)-3-Methyl-2-oxopentanoic acid + L-Glutamate (R02199, EC 2.6.1.42). Catalysed by branched-chain amino acid aminotransferase: LI98_21210.

Leucine biosynthesis, 2-oxoisovalerate => 2-oxoisocaproate (module M00432, complete in this genome)
1) 3-Methyl-2-oxobutanoic acid + Acetyl-CoA => alpha-Isopropylmalate. alpha-Isopropylmalate + CoA <=> Acetyl-CoA + 3-Methyl-2-oxobutanoic acid + H2O (R01213, EC 2.3.3.13). Catalysed by 2-isopropylmalate synthase: LI98_31015.
2) alpha-Isopropylmalate <=> (2R,3S)-3-Isopropylmalate. alpha-Isopropylmalate <=> 2-Isopropylmaleate + H2O (R03968, EC 4.2.1.33). Catalysed by 3-isopropylmalate/(R)-2-methylmalate dehydratase large subunit: LI98_33875, LI98_11875, LI98_12475; 3-isopropylmalate/(R)-2-methylmalate dehydratase small subunit: LI98_33870, LI98_11880, LI98_12470. Then: (2R,3S)-3-Isopropylmalate <=> 2-Isopropylmaleate + H2O (R04001, EC 4.2.1.33). Catalysed by 3-isopropylmalate/(R)-2-methylmalate dehydratase large subunit: LI98_33875, LI98_11875, LI98_12475; 3-isopropylmalate/(R)-2-methylmalate dehydratase small subunit: LI98_33870, LI98_11880, LI98_12470.
3) (2R,3S)-3-Isopropylmalate => 4-Methyl-2-oxopentanoate. (2R,3S)-3-Isopropylmalate + NAD+ <=> (2S)-2-Isopropyl-3-oxosuccinate + NADH + H+ (R04426, EC 1.1.1.85). Catalysed by 3-isopropylmalate dehydrogenase: LI98_16335, LI98_11835. Then: 4-Methyl-2-oxopentanoate + CO2 <=> (2S)-2-Isopropyl-3-oxosuccinate (R01652). Non-enzymatic.

Isoleucine biosynthesis, pyruvate => 2-oxobutanoate (module M00535, partly present)
1) Pyruvate => (R)-2-Methylmalate. Reaction R07399. No gene is listed for this step.
2) (R)-2-Methylmalate => 2-Methylmaleate. (R)-2-Methylmalate <=> 2-Methylmaleate + H2O (R03896, EC 4.2.1.35). Catalysed by 3-isopropylmalate/(R)-2-methylmalate dehydratase large subunit: LI98_33875, LI98_11875, LI98_12475; 3-isopropylmalate/(R)-2-methylmalate dehydratase small subunit: LI98_33870, LI98_11880, LI98_12470.
3) 2-Methylmaleate => D-erythro-3-Methylmalate. 2-Methylmaleate + H2O <=> D-erythro-3-Methylmalate (R03898, EC 4.2.1.35). Catalysed by 3-isopropylmalate/(R)-2-methylmalate dehydratase large subunit: LI98_33875, LI98_11875, LI98_12475; 3-isopropylmalate/(R)-2-methylmalate dehydratase small subunit: LI98_33870, LI98_11880, LI98_12470.
4) D-erythro-3-Methylmalate => 2-Oxobutanoate. 2-Oxobutanoate + CO2 + NADH + H+ <=> D-erythro-3-Methylmalate + NAD+ (R00994, EC 1.1.1.85). Catalysed by 3-isopropylmalate dehydrogenase: LI98_16335, LI98_11835.

Further reactions
* L-Threonine => 2-Oxobutanoate. L-Threonine <=> 2-Oxobutanoate + Ammonia (R00996, EC 4.3.1.19). Catalysed by threonine dehydratase: LI98_15835.
* 3-Methyl-2-oxobutanoic acid <=> L-Valine. L-Valine + Pyruvate <=> 3-Methyl-2-oxobutanoic acid + L-Alanine (R01215, EC 2.6.1.66). Catalysed by alanine-synthesizing transaminase: LI98_03415.
* L-Leucine <=> 4-Methyl-2-oxopentanoate. L-Leucine + 2-Oxoglutarate <=> 4-Methyl-2-oxopentanoate + L-Glutamate (R01090, EC 2.6.1.42). Catalysed by branched-chain amino acid aminotransferase: LI98_21210.

Modules complete in this genome
* Valine/isoleucine biosynthesis, pyruvate => valine / 2-oxobutanoate => isoleucine (M00019)
* Isoleucine biosynthesis, threonine => 2-oxobutanoate => isoleucine (M00570)
* Leucine biosynthesis, 2-oxoisovalerate => 2-oxoisocaproate (M00432)
